One subsystem of m9-EX_glc__D_e10.0Context_Model (extrevaro/e-merlin), a genome-scale metabolic model of Escherichia coli str. K-12 substr. MG1655: 15 reactions and 14 genes.
The model file names no subsystems; reactions are grouped by the subsystem or pathway that their identifiers have in BiGG, VMH, KEGG or MetaCyc, so a group may be only a fragment of its pathway.

- H+ + 2 Pyruvate => (S)-2-Acetolactate + CO2 in the cytosol. Acetolactate synthase (EC 2.2.1.6), encoded by (ilvI and ilvH) or (ilvN and ilvB).
- (R)-2,3-Dihydroxy-3-methylbutanoate + NADP+ <=> (S)-2-Acetolactate + H+ + NADPH in the cytosol. Ketol-acid reductoisomerase (2,3-dihydroxy-3-methylbutanoate) (EC 1.1.1.383, 1.1.1.86), encoded by ilvC.
- (R)-2,3-Dihydroxy-3-methylbutanoate => 3-Methyl-2-oxobutanoate + H2O in the cytosol. Dihydroxy-acid dehydratase (2,3-dihydroxy-3-methylbutanoate) (EC 4.2.1.9), encoded by ilvD.
- 3-Methyl-2-oxobutanoate + Acetyl-CoA + H2O => 3-Carboxy-3-hydroxy-4-methylpentanoate + CoA + H+ in the cytosol. 2-isopropylmalate synthase (EC 2.3.3.13), encoded by leuA.
- 2-Isopropylmaleate + H2O <=> 3-Carboxy-3-hydroxy-4-methylpentanoate in the cytosol. 2-isopropylmalate hydratase (EC 4.2.1.33), encoded by leuD and leuC.
- 2-Oxoglutarate + L-Valine <=> 3-Methyl-2-oxobutanoate + L-Glutamate in the cytosol. Valine transaminase (EC 2.6.1.42, 2.6.1.6), encoded by ilvE.
- 2-Oxoglutarate + L-Isoleucine <=> (S)-3-Methyl-2-oxopentanoate + L-Glutamate in the cytosol. Isoleucine transaminase (EC 2.6.1.42), encoded by ilvE.
- 4-Methyl-2-oxopentanoate + L-Glutamate => 2-Oxoglutarate + L-Leucine in the cytosol. Leucine transaminase (irreversible) (EC 2.6.1.42, 2.6.1.6, 2.6.1.67), encoded by ilvE or tyrB.
- 3-Carboxy-2-hydroxy-4-methylpentanoate + NAD+ => 3-Carboxy-4-methyl-2-oxopentanoate + H+ + NADH in the cytosol. 3-isopropylmalate dehydrogenase (EC 1.1.1.85), encoded by leuB.
- 3-Carboxy-4-methyl-2-oxopentanoate + H+ => 4-Methyl-2-oxopentanoate + CO2 in the cytosol. 2-Oxo-4-methyl-3-carboxypentanoate decarboxylation (EC 1.1.1.85), spontaneous (no gene).
- 3-Carboxy-2-hydroxy-4-methylpentanoate <=> 2-Isopropylmaleate + H2O in the cytosol. 3-isopropylmalate dehydratase (EC 4.2.1.33), encoded by leuD and leuC.
- L-Threonine => 2-Oxobutanoate + Ammonium in the cytosol. L-threonine deaminase (EC 4.3.1.19), encoded by tdcB or ilvA.
- 2-Oxobutanoate + H+ + Pyruvate => (S)-2-Aceto-2-hydroxybutanoate + CO2 in the cytosol. 2-aceto-2-hydroxybutanoate synthase (EC 2.2.1.6), encoded by (ilvI and ilvH) or (ilvN and ilvB).
- (S)-2-Aceto-2-hydroxybutanoate + H+ + NADPH <=> (R)-2,3-Dihydroxy-3-methylpentanoate + NADP+ in the cytosol. Ketol-acid reductoisomerase (2-Acetolactate) (EC 1.1.1.86), encoded by ilvC.
- (R)-2,3-Dihydroxy-3-methylpentanoate => (S)-3-Methyl-2-oxopentanoate + H2O in the cytosol. Dihydroxy-acid dehydratase (2,3-dihydroxy-3-methylpentanoate) (EC 4.2.1.9), encoded by ilvD.

Genes: ilvI, ilvH, ilvN, ilvB, ilvD, leuB, leuD, leuC, leuA, ilvC, ilvE, tyrB, tdcB, ilvA

Subsystem: Valine, leucine, and isoleucine metabolism